# Cardiolipin Biosynthesis CL(i-14:0/i-19:0/i-19:0/a-21:0) (SMP0474896)

Organism: Homo sapiens
Category: Metabolite Pathway / Metabolic

## Description
Cardiolipin (CL) is an important component of the inner mitochondrial membrane where it constitutes about 20% of the total lipid composition. It is essential for the optimal function of numerous enzymes that are involved in mitochondrial energy metabolism (Wikipedia). Cardiolipin biosynthesis occurs mainly in the mitochondria, but there also exists an alternative synthesis route for CDP-diacylglycerol that takes place in the endoplasmic reticulum. This second route may supplement this pathway. All membrane-localized enzymes are coloured dark green in the image. First, dihydroxyacetone phosphate (or glycerone phosphate) from glycolysis is used by the cytosolic enzyme glycerol-3-phosphate dehydrogenase [NAD(+)] to synthesize sn-glycerol 3-phosphate. Second, the mitochondrial outer membrane enzyme glycerol-3-phosphate acyltransferase esterifies an acyl-group to the sn-1 position of sn-glycerol 3-phosphate to form 1-acyl-sn-glycerol 3-phosphate (lysophosphatidic acid or LPA). Third, the enzyme 1-acyl-sn-glycerol-3-phosphate acyltransferase converts LPA into phosphatidic acid (PA or 1,2-diacyl-sn-glycerol 3-phosphate) by esterifying an acyl-group to the sn-2 position of the glycerol backbone. PA is then transferred to the inner mitochondrial membrane to continue cardiolipin synthesis. Fourth, magnesium-dependent phosphatidate cytidylyltransferase catalyzes the conversion of PA into CDP-diacylglycerol. Fifth, CDP-diacylglycerol--glycerol-3-phosphate 3-phosphatidyltransferase synthesizes phosphatidylglycerophosphate (PGP). Sixth, phosphatidylglycerophosphatase and protein-tyrosine phosphatase dephosphorylates PGP to form phosphatidylglycerol (PG). Last, cardiolipin synthase catalyzes the synthesis of cardiolipin by transferring a phosphatidyl group from a second CDP-diacylglycerol to PG. It requires a divalent metal cation cofactor.

## References
PMID 16678169, PMID 21173190, PMID 22409430, PMID 24549054, PMID 7772607, PMID 14702039, PMID 17974005